Core_model_1_0_0_alpha (Subasree514/Flux_Simulations): Starch Degradation
Organism: an organism or community that the file does not name
7 reactions.

1. MALTODEXGLUCOSID-RXN:NIL, EC 3.2.1.20
   H2O + STARCH → beta-D-Glucose  (plastid)

2. RXN0-5184:Phosphorylase, EC 2.4.1.1
   Heteroglycans + Pi → GLC-1-P  (cytoplasm)

3. PHOSPHOGLUCMUT-RXN:|Phosphoglucomutase|, EC 5.4.2.2
   GLC-1-P ⇌ GLC-6-P  (cytoplasm)

4. RXN-1826:starch phosphorylase, EC 2.4.1.1
   Pi + STARCH → GLC-1-P  (plastid)

5. PHOSPHOGLUCMUT-RXN:|Phosphoglucomutase|, EC 5.4.2.2
   GLC-1-P ⇌ GLC-6-P  (plastid)

6. RXN-1827:NIL, EC 3.2.1.2
   2 STARCH + H2O → MALTOSE  (plastid)

7. RXN-2141:NIL, EC 3.2.1.20
   MALTOSE + H2O → 2 beta-D-Glucose  (plastid)